A KEGG organism pathway
Organism: Escherichia coli O157:H7 EDL933 (EHEC) (Prokaryotes > Bacteria > Enterobacteria > Escherichia)
Projected from a reference pathway through KEGG orthologs, so not all of it need apply to this organism.

Reactions:
* Geraniol => Geranial. Geraniol + NADP+ <=> Geranial + NADPH + H+ (R03581, EC 1.1.1.183). Catalysed by alcohol/geraniol dehydrogenase (NADP+): yjgB (Z5876).
* 7-Methyl-3-oxo-6-octenoyl-CoA => 5-Methylhex-4-enoyl-CoA. 7-Methyl-3-oxo-6-octenoyl-CoA + CoA <=> 5-Methylhex-4-enoyl-CoA + Acetyl-CoA (R08091, EC 2.3.1.16). Catalysed by acetyl-CoA acyltransferase: Z3605, fadA (Z5366).
* (2E)-5-Methylhexa-2,4-dienoyl-CoA => 3-Hydroxy-5-methylhex-4-enoyl-CoA. (2E)-5-Methylhexa-2,4-dienoyl-CoA + H2O <=> 3-Hydroxy-5-methylhex-4-enoyl-CoA (R08093, EC 4.2.1.17). Catalysed by 3-hydroxyacyl-CoA dehydrogenase / enoyl-CoA hydratase / 3-hydroxybutyryl-CoA epimerase: Z3604; 3-hydroxyacyl-CoA dehydrogenase / enoyl-CoA hydratase / 3-hydroxybutyryl-CoA epimerase / enoyl-CoA isomerase: fadB (Z5367).
* 3-Hydroxy-5-methylhex-4-enoyl-CoA => 5-Methyl-3-oxo-4-hexenoyl-CoA. 3-Hydroxy-5-methylhex-4-enoyl-CoA + NAD+ <=> 5-Methyl-3-oxo-4-hexenoyl-CoA + NADH + H+ (R08094, EC 1.1.1.35). Catalysed by 3-hydroxyacyl-CoA dehydrogenase / enoyl-CoA hydratase / 3-hydroxybutyryl-CoA epimerase: Z3604; 3-hydroxyacyl-CoA dehydrogenase / enoyl-CoA hydratase / 3-hydroxybutyryl-CoA epimerase / enoyl-CoA isomerase: fadB.
* 5-Methyl-3-oxo-4-hexenoyl-CoA => 3-Methylcrotonyl-CoA. 5-Methyl-3-oxo-4-hexenoyl-CoA + CoA <=> 3-Methylcrotonyl-CoA + Acetyl-CoA (R08095, EC 2.3.1.16). Catalysed by acetyl-CoA acyltransferase: Z3605, fadA.
* cis-2-Methyl-5-isopropylhexa-2,5-dienoyl-CoA => 3-Hydroxy-2,6-dimethyl-5-methylene-heptanoyl-CoA. cis-2-Methyl-5-isopropylhexa-2,5-dienoyl-CoA + H2O <=> 3-Hydroxy-2,6-dimethyl-5-methylene-heptanoyl-CoA (R06411, EC 4.2.1.17). Catalysed by 3-hydroxyacyl-CoA dehydrogenase / enoyl-CoA hydratase / 3-hydroxybutyryl-CoA epimerase: Z3604; 3-hydroxyacyl-CoA dehydrogenase / enoyl-CoA hydratase / 3-hydroxybutyryl-CoA epimerase / enoyl-CoA isomerase: fadB.
* trans-2-Methyl-5-isopropylhexa-2,5-dienoyl-CoA => 3-Hydroxy-2,6-dimethyl-5-methylene-heptanoyl-CoA. trans-2-Methyl-5-isopropylhexa-2,5-dienoyl-CoA + H2O <=> 3-Hydroxy-2,6-dimethyl-5-methylene-heptanoyl-CoA (R06412, EC 4.2.1.17). Catalysed by 3-hydroxyacyl-CoA dehydrogenase / enoyl-CoA hydratase / 3-hydroxybutyryl-CoA epimerase: Z3604; 3-hydroxyacyl-CoA dehydrogenase / enoyl-CoA hydratase / 3-hydroxybutyryl-CoA epimerase / enoyl-CoA isomerase: fadB.
* Nerol => cis-Citral. Nerol + NADP+ <=> cis-Citral + NADPH + H+ (R08083, EC 1.1.1.183). Catalysed by alcohol/geraniol dehydrogenase (NADP+): yjgB.

The pathway described above: Pinene, camphor and geraniol degradation - Escherichia coli O157:H7 EDL933 (EHEC)
KEGG pathway ece00907
Class: Metabolism > Metabolism of terpenoids and polyketides
